# Cardiolipin Biosynthesis CL(10:0/14:1(11Z)/15:1(11Z)/29:0) (PW004314)

Organism: Saccharomyces cerevisiae S288C
Source: YMDB

## Reactions of these enzymes among the pathway's metabolites
1. PA(10:0/14:1(11Z)) + Hydrogen Ion + Cytidine triphosphate => Pyrophosphate + CDP-DG(10:0/14:1(11Z)); enzyme: Phosphatidate cytidylyltransferase (CDS1), Phosphatidate cytidylyltransferase, mitochondrial (TAM41)
2. CDP-DG(10:0/14:1(11Z)) + Glycerol 3-phosphate => PGP(16:0/16:0) + Hydrogen Ion + Cytidine monophosphate; enzyme: CDP-diacylglycerol--glycerol-3-phosphate 3-phosphatidyltransferase (PGS1)
3. PGP(16:0/16:0) + water => phosphate + PG(16:0/16:0); enzyme: Phosphatidylglycerophosphatase GEP4, mitochondrial (GEP4)
4. PG(16:0/16:0) + CDP-DG(15:1(11Z)/29:0) => Cytidine monophosphate + Hydrogen Ion + CL(10:0/14:1(11Z)/15:1(11Z)/29:0); enzyme: Cardiolipin synthase (CRD1)
5. CL(10:0/14:1(11Z)/15:1(11Z)/29:0) => 1-MLCL(0:0/16:0/16:0/16:0); enzyme: Cld1p (N1P9W4)
6. 2-MLCL(16:0/16:0/16:0/0:0) => CL(10:0/14:1(11Z)/15:1(11Z)/29:0); enzyme: Taz1p (N1NWI7)

## Proteins
Probable 1-acyl-sn-glycerol-3-phosphate acyltransferase (SLC1, YDL052C, P33333); Glycerol-3-phosphate O-acyltransferase 1 (GPT1, YBL011W, P32784); Glycerol-3-phosphate O-acyltransferase 2 (GPT2, YKR067W, P36148); Lysophospholipid acyltransferase (ALE1, YOR175C, Q08548); CDP-diacylglycerol--glycerol-3-phosphate 3-phosphatidyltransferase (PGS1, YCL004W, P25578); Phosphatidate cytidylyltransferase (CDS1, YBR029C, P38221); Cardiolipin synthase (CRD1, YDL142C, Q07560); Lipase 5 (TGL5, YOR081C, Q12043); Lipase 4 (TGL4, YKR089C, P36165); Phosphatidylglycerophosphatase GEP4, mitochondrial (GEP4, YHR100C, P38812); Taz1p (N1NWI7); Cld1p (N1P9W4); Mitochondrial distribution and morphology protein 35 (MDM35, YKL053C-A, O60200); Mitochondrial distribution and morphology protein 10 (MDM10, YAL010C, P18409); Maintenance of mitochondrial morphology protein 1 (MMM1, YLL006W, P41800); Mitochondrial distribution and morphology protein 34 (MDM34, YGL219C, P53083); Phosphatidate cytidylyltransferase, mitochondrial (TAM41, YGR046W, P53230); Protein UPS1, mitochondrial (UPS1, YLR193C, Q05776); Lysophosphatidic acid:oleoyl-CoA acyltransferase 1 (LOA1, YPR139C, Q06508); Mitochondrial distribution and morphology protein 12 (MDM12, YOL009C, Q92328)

## Metabolites
Coenzyme A; Glycerol 3-phosphate; Pyrophosphate; LPA(16:0/0:0); Cytidine triphosphate; Palmityl-CoA; Dihydroxyacetone phosphate; Cytidine monophosphate; NADPH; NADP; hexadec-2-enoyl-CoA; palmitoyl-CoA; hydron; water; phosphate; PA(16:0/16:1(9Z)); CL(10:0/14:1(11Z)/15:1(11Z)/29:0); 1-MLCL(0:0/16:0/16:0/16:0); 2-MLCL(16:0/16:0/16:0/0:0); CDP-DG(10:0/14:1(11Z)); CDP-DG(15:1(11Z)/29:0); PA(10:0/14:1(11Z)); PGP(16:0/16:0); PG(16:0/16:0); Glycerone phosphate